EMBL GEMs Beduini massiliensis GM1: genome-scale metabolic model of Beduini massiliensis GM1
Built automatically with CarveMe from the RefSeq genome (Machado et al. 2018, PMID 30192979).

The model has 1060 reactions, 824 metabolites and 472 genes. Metabolites by compartment: cytosol 611, extracellular space 123, periplasm 90.
The model file names no subsystems; reactions are grouped by the subsystem or pathway that their identifiers have in BiGG, VMH, KEGG or MetaCyc, so a group may be only a fragment of its pathway.

Subsystems (reactions, genes):
- Exchange and demand reactions: 124, 0
- Cell Envelope Biosynthesis: 101, 37
- Glycerophospholipid metabolism: 89, 11
- Cofactor and Prosthetic Group Biosynthesis: 74, 56
- Nucleotide Salvage Pathway: 73, 42
- Alternate Carbon Metabolism: 60, 53
- Transport: 60, 40
- Transport, Inner Membrane: 54, 21
- Transport, extracellular: 28, 7
- Transport, Outer Membrane Porin: 28, 1
- Purine and Pyrimidine Biosynthesis: 22, 24
- Inorganic Ion Transport and Metabolism: 21, 9
- Methionine Metabolism: 18, 12
- Glycolysis / Gluconeogenesis: 18, 25
- Valine, leucine, and isoleucine metabolism: 15, 12
- Tyrosine, Tryptophan, and Phenylalanine Metabolism: 15, 14
- Arginine and proline metabolism: 14, 11
- Amino acids and related molecules: 14, 10
- Threonine and Lysine Metabolism: 13, 15
- Pentose phosphate pathway: 11, 8
- Histidine metabolism: 9, 13
- Reactions with no subsystem: 9, 8
- Membrane Metabolism: 9, 0
- Pyruvate metabolism: 8, 9
- Carbohydrates and related molecules: 8, 5
- Glycine and Serine Metabolism: 8, 10
- Citric Acid Cycle: 7, 3
- Alanine and Aspartate Metabolism: 7, 7
- Energy Metabolism: 7, 6
- Cysteine Metabolism: 6, 9
- Folate Metabolism: 6, 4
- Nucleotides and nucleic acids: 6, 2
- Aromatic Compounds Degradation, B Ketoadipate pathway: 5, 1
- Membrane Lipid Metabolism: 5, 4
- Amino Acid Metabolism: 5, 4
- Methylglyoxal Metabolism: 5, 5
- Glutamate metabolism: 5, 4
- Vitamins and Cofactor Biosynthesis: 5, 2
- Transport, Outer Membrane: 4, 1
- Galactose metabolism: 4, 3
- Oxidative Phosphorylation: 4, 5
- Pyrimidine metabolism: 4, 3
- Lysine biosynthesis: 3, 2
- Nucleotide Metabolism: 3, 3
- Starch and sucrose metabolism: 3, 4
- Anaplerotic Reactions: 3, 2
- NAD Metabolism: 3, 3
- TCA cycle: 2, 1
- Murein Recycling: 2, 3
- ATP-driven transport: 2, 0
- Aromatic Compound degradation: 2, 0
- Polyprenyl Metabolism: 2, 1
- Fatty Acid Metabolism: 2, 0
- Fructose and mannose metabolism: 2, 2
- Glycine, serine, alanine, and threonine metabolism: 2, 2
- Redox Metabolism: 2, 0
- Biomass and maintenance functions: 2, 3
- Respiration: 2, 2
- Pentose and glucuronate interconversions: 2, 0
- Aminosugars metabolism: 1, 0
- Nucleotides: 1, 1
- IMP Biosynthesis: 1, 1
- Glycerolipid metabolism: 1, 3
- Sulfur metabolism: 1, 0
- Alternate Carbon and Nitrogen source, Amines and Polyamines Metabolism: 1, 1
- Secondary transporters: 1, 0
- Fatty acid synthesis: 1, 0
- Phosphate and sulfur: 1, 0
- Membrane bioenergetics: 1, 1
- Glyoxylate Metabolism: 1, 1
- Glyoxylate and dicarboxylate metabolism: 1, 0
- Butanoate metabolism: 1, 1
- Citrate cycle (TCA cycle): 1, 1
- Central Metabolism: 1, 1
- Photosynthesis: 1, 1
- Nicotinate and nicotinamide metabolism: 1, 1
- Nitrogen metabolism: 1, 0
- Folate biosynthesis: 1, 0
- Propanoate metabolism: 1, 0
- Putative Transporters: 1, 1
- Starch metabolism: 1, 1
- Raffinose Metabolism: 1, 1
- Alternate Carbon source: 1, 1
- Cofactor Metabolism: 1, 1
- Glycogen and sucrose metabolism: 1, 0
- Alanine, aspartate and glutamate metabolism: 1, 0
- Lipopolysaccharide biosynthesis: 1, 1
- Cofactor and Prosthetic Group Metabolism: 1, 4
- Nucleotide interconversion: 1, 0
- Thiamine metabolism: 1, 1
- Tryptophan metabolism: 1, 3
- Aminosugar metabolism: 1, 1

Biomass reaction Biomass reaction: 0.000215957 10-Formyltetrahydrofolate + 0.497466 L-Alanine + 0.000215957 S-Adenosyl-L-methionine + 0.286451 L-Arginine + 0.233442 L-Asparagine + 0.233442 L-Aspartate + 52.4155 ATP + 0.00504062 Calcium + 0.00504062 Chloride + 0.000557809 Coenzyme A + 9.68419e-05 Co2+ + 0.129292 CTP + 0.000686609 Cu2+ + 0.0886878 L-Cysteine + 0.0253397 DATP + 0.0261638 DCTP + 0.0261638 DGTP + 0.0253397 DTTP + 0.000215957 Flavin adenine dinucleotide oxidized + 0.00650293 Fe2+ + 0.00756142 Fe3+ + 0.254849 L-Glutamine + 0.254849 L-Glutamate + 0.59329 Glycine + 0.208303 GTP + 47.0666 H2O + 0.0917461 L-Histidine + 0.281354 L-Isoleucine + 0.189029 Potassium + 0.436303 L-Leucine + 0.332324 L-Lysine + 0.148832 L-Methionine + 0.00840103 Magnesium + 0.000215957 5,10-Methylenetetrahydrofolate + 0.000669178 Mn2+ + 9.68419e-05 Menaquinol 8 + 0.00177318 Nicotinamide adenine dinucleotide + 0.000432883 Nicotinamide adenine dinucleotide phosphate + 0.179414 L-Phenylalanine + 0.214074 L-Proline + 0.000215957 Pyridoxal 5'-phosphate + 0.000215957 Riboflavin + 0.208977 L-Serine + 0.004201 Sulfate + 0.000215957 5,6,7,8-Tetrahydrofolate + 0.000215957 Thiamine diphosphate + 0.245675 L-Threonine + 0.0550478 L-Tryptophan + 0.133541 L-Tyrosine + 0.0968419 Undecaprenyl-diphospho-N-acetylmuramoyl-(N-acetylglucosamine)-L-ala-D-glu-meso-2,6-diaminopimeloyl-D-ala-D-ala + 0.139553 UTP + 0.409798 L-Valine + 0.000330231 Zinc => 52.2462 ADP + 52.2462 H+ + 52.242 Phosphate + 0.749462 Diphosphate